Nitrotoluene degradation in Polaromonas naphthalenivorans (strain CJ2)
Subsystem of Path2Models BMID000000141582, a genome-scale metabolic model of Polaromonas naphthalenivorans (strain CJ2). It holds 4 reactions and 4 genes.
The model assigns no subsystems; reactions are grouped by the KEGG pathway of their KEGG reaction, so a group may be only a fragment of its pathway. Arrows are two-way because the pipeline did not curate directions.

reaction | equation | compartment | EC | gene rule | PMID
R08034 | 2,4-Diamino-6-nitrotoluene <-> 2,4-Diamino-6-hydroxylaminotoluene | intracellular | 1.12.7.2, 1.12.99.6, 1.2.7.1, 1.2.7.4, 1.2.99.2, 2.1.1.245 | Pnap_1974 or Pnap_1975 | -
R08042 | H2O + 2-hydroxylamino-4,6-dinitrotoluene + 2 NAD(+) <-> 2 H(+) + 2 NADH(2-) + 2,4,6-trinitrotoluene | intracellular | 1.-.-.- | Pnap_0031 or Pnap_0161 | -
R08017 | 2 H(+) + 2 NADH(2-) + 2,4,6-trinitrotoluene <-> 4-hydroxylamino-2,6-dinitrotoluene + H2O + 2 NAD(+) | intracellular | 1.-.-.- | Pnap_0031 or Pnap_0161 | -
R08014 | 2 H(+) + 2,4,6-trinitrotoluene + 2 NADPH <-> 4-hydroxylamino-2,6-dinitrotoluene + H2O + 2 NADP(+) | intracellular | 1.-.-.-, 1.7.1.- | Pnap_0031 or Pnap_0161 | -

Genes: Pnap_1974, Pnap_1975, Pnap_0031, Pnap_0161